One subsystem of Lactobacillus plantarum strain 8 PA 3 (Tjmoutinho/Lactobacillus), a genome-scale metabolic model of Lactiplantibacillus plantarum: 4 reactions and 7 genes.
The model file names no subsystems; reactions are grouped by the subsystem or pathway that their identifiers have in BiGG, VMH, KEGG or MetaCyc, so a group may be only a fragment of its pathway.

reaction | equation | compartment | EC | gene rule | PMID
Palmitoyl-CoA:retinol O-acyltransferase | Palmitoyl-CoA + Retinol <-> CoA + Retinol palmitate | cytosol | 2.3.1.76 | 1590_._545_._peg_._1209 | -
Acyl-CoA:retinol O-acyltransferase | Retinol + Acyl-CoA <-> CoA + H+ + Retinyl ester | cytosol | 2.3.1.76 | 1590_._545_._peg_._1209 | -
Retinol:NAD+ oxidoreductase | NAD + Retinol <-> NADH + H+ + Retinal | cytosol | 1.1.1.1, 1.1.1.105 | 1590_._545_._peg_._1683 or 1590_._545_._peg_._2259 or 1590_._545_._peg_._2719 or 1590_._545_._peg_._2720 or 1590_._545_._peg_._2979 or 1590_._545_._peg_._803 | -
Palmitoyl-CoA:retinol O-acyltransferase | Palmitoyl-CoA + 11-cis-Retinol <-> CoA + 11-cis-Retinyl palmitate | cytosol | 2.3.1.76 | 1590_._545_._peg_._1209 | -

Subsystem: Retinol metabolism